# Biosynthesis of cofactors - Mucilaginibacter cryoferens
KEGG pathway muf01240
Organism: Mucilaginibacter cryoferens (Prokaryotes > Bacteria > Bacteroidota > Mucilaginibacter)
Projected from a reference pathway through KEGG orthologs, so not all of it need apply to this organism.
Only part of this genome's gene assignments is listed here.
Class: Pathway map

## Reactions
* Uroporphyrinogen III => Coproporphyrinogen III. Uroporphyrinogen III <=> Coproporphyrinogen III + 4 CO2 (R03197, EC 4.1.1.37). Catalysed by uroporphyrinogen decarboxylase: hemE (HDF20_25115).
* L-Tyrosine => Iminoglycine. L-Tyrosine + S-Adenosyl-L-methionine + Reduced acceptor <=> Iminoglycine + 4-Cresol + 5'-Deoxyadenosine + L-Methionine + Acceptor (R10246, EC 4.1.99.19). Catalysed by 2-iminoacetate synthase: thiH (HDF20_24320).
* Thiamin monophosphate => Thiamin diphosphate. ATP + Thiamin monophosphate <=> ADP + Thiamin diphosphate (R00617, EC 2.7.4.16). Catalysed by thiamine-monophosphate kinase: thiL (HDF20_01715).
* L-Glutamine => Carbamoyl phosphate. 2 ATP + L-Glutamine + HCO3- + H2O <=> 2 ADP + Orthophosphate + L-Glutamate + Carbamoyl phosphate (R00575, EC 6.3.5.5). Catalysed by carbamoyl-phosphate synthase large subunit: carB (HDF20_27855); carbamoyl-phosphate synthase small subunit: carA (HDF20_06785).
* Dehypoxanthine futalosine => Cyclic dehypoxanthine futalosine. Dehypoxanthine futalosine + S-Adenosyl-L-methionine <=> Cyclic dehypoxanthine futalosine + 5'-Deoxyadenosine + L-Methionine (R08588, EC 1.21.98.1). Catalysed by cyclic dehypoxanthinyl futalosine synthase: mqnC (HDF20_13140).
* Iminoaspartate => Quinolinate. Quinolinate + 2 H2O + Orthophosphate <=> Iminoaspartate + Glycerone phosphate (R04292, EC 2.5.1.72). Catalysed by quinolinate synthase: nadA (HDF20_01895).
* UMP <=> UDP. ATP + UMP <=> ADP + UDP (R00158, EC 2.7.4.22). Catalysed by uridylate kinase: pyrH (HDF20_28755).
* Enzyme N6-(dihydrolipoyl)lysine <=> Enzyme N6-(lipoyl)lysine. Enzyme N6-(dihydrolipoyl)lysine + NAD+ <=> Enzyme N6-(lipoyl)lysine + NADH + H+ (R07618, EC 1.8.1.4). Catalysed by dihydrolipoyl dehydrogenase: lpdA (HDF20_21560), lpdA (HDF20_27390).
* L-Methionine => S-Adenosyl-L-methionine. Orthophosphate + Diphosphate + S-Adenosyl-L-methionine <=> ATP + L-Methionine + H2O (R00177, EC 2.5.1.6). Catalysed by S-adenosylmethionine synthetase: metK (HDF20_04180).
